Reactions with no subsystem in Gemmatimonas phototrophica (part 2 of 2)
Subsystem of KBase model GCF_000695095.2, a genome-scale metabolic model of Gemmatimonas phototrophica. It holds 208 reactions and 207 genes.

- 8-methyl-3-hydroxy-decanoyl-ACP => H2O + 8-methyl-trans-dec-2-enoyl-ACP in the cytosol. 8-methyl-3-hydroxy-decanoyl-ACP hydro-lyase (EC 4.2.1.0), no gene assigned.
- NADH + H+ + 8-methyl-trans-dec-2-enoyl-ACP => NAD + 8-methyl-decanoyl-ACP in the cytosol. 8-methyl-trans-dec-2-enoyl-ACP:NAD+ oxidoreductase (A-specific) (EC 1.3.1.0), encoded by GEMMAAP_RS17305.
- Malonyl-acyl-carrierprotein- + 8-methyl-decanoyl-ACP => CO2 + ACP + 10-methyl-3-oxo-dodecanoyl-ACP in the cytosol. 8-methyl-decanoyl-ACP:malonyl-[acyl-carrier-protein] C-acyltransferase (decarboxylating) (EC 2.3.1.0), encoded by GEMMAAP_RS13425 and GEMMAAP_RS09005 and GEMMAAP_RS16380 and GEMMAAP_RS08985 and GEMMAAP_RS11220.
- NADPH + H+ + 10-methyl-3-oxo-dodecanoyl-ACP <=> NADP + 10-methyl-3-hydroxy-dodecanoyl-ACP in the cytosol. 10-methyl-3-oxo-dodecanoyl-ACP:NADP+ oxidoreductase (EC 1.1.1.0), encoded by GEMMAAP_RS11005 and GEMMAAP_RS18270 and GEMMAAP_RS14555 and GEMMAAP_RS11620 and GEMMAAP_RS16460 and GEMMAAP_RS08995 and GEMMAAP_RS10630 and GEMMAAP_RS07580 and GEMMAAP_RS10045.
- 10-methyl-3-hydroxy-dodecanoyl-ACP => H2O + 10-methyl-trans-dodec-2-enoyl-ACP in the cytosol. 10-methyl-3-hydroxy-dodecanoyl-ACP hydro-lyase (EC 4.2.1.0), no gene assigned.
- NADH + H+ + 10-methyl-trans-dodec-2-enoyl-ACP => NAD + 10-methyl-dodecanoyl-ACP in the cytosol. 10-methyl-trans-dodec-2-enoyl-ACP:NAD+ oxidoreductase (A-specific) (EC 1.3.1.0), encoded by GEMMAAP_RS17305.
- Malonyl-acyl-carrierprotein- + 10-methyl-dodecanoyl-ACP => CO2 + ACP + 12-methyl-3-oxo-tetra-decanoyl-ACP in the cytosol. 10-methyl-dodecanoyl-ACP:malonyl-[acyl-carrier-protein] C-acyltransferase (decarboxylating) (EC 2.3.1.0), encoded by GEMMAAP_RS13425 and GEMMAAP_RS09005 and GEMMAAP_RS16380 and GEMMAAP_RS08985 and GEMMAAP_RS11220.
- NADPH + H+ + 12-methyl-3-oxo-tetra-decanoyl-ACP <=> NADP + 12-methyl-3-hydroxy-tetra-decanoyl-ACP in the cytosol. 12-methyl-3-oxo-tetra-decanoyl-ACP:NADP+ oxidoreductase (EC 1.1.1.0), encoded by GEMMAAP_RS11005 and GEMMAAP_RS18270 and GEMMAAP_RS14555 and GEMMAAP_RS11620 and GEMMAAP_RS16460 and GEMMAAP_RS10045 and GEMMAAP_RS10630 and GEMMAAP_RS07580 and GEMMAAP_RS08995.
- 12-methyl-3-hydroxy-tetra-decanoyl-ACP => H2O + 12-methyl-trans-tetra-dec-2-enoyl-ACP in the cytosol. 12-methyl-3-hydroxy-tetra-decanoyl-ACP hydro-lyase (EC 4.2.1.0), no gene assigned.
- NADH + H+ + 12-methyl-trans-tetra-dec-2-enoyl-ACP => NAD + 12-methyl-tetra-decanoyl-ACP in the cytosol. 12-methyl-trans-tetra-dec-2-enoyl-ACP:NAD+ oxidoreductase (A-specific) (EC 1.3.1.0), encoded by GEMMAAP_RS17305.
- Malonyl-acyl-carrierprotein- + 12-methyl-tetra-decanoyl-ACP => CO2 + ACP + 14-methyl-3-oxo-hexa-decanoyl-ACP in the cytosol. 12-methyl-tetra-decanoyl-ACP:malonyl-[acyl-carrier-protein] C-acyltransferase (decarboxylating) (EC 2.3.1.0), encoded by GEMMAAP_RS13425 and GEMMAAP_RS09005 and GEMMAAP_RS16380 and GEMMAAP_RS08985 and GEMMAAP_RS11220.
- NADPH + H+ + 14-methyl-3-oxo-hexa-decanoyl-ACP <=> NADP + 14-methyl-3-hydroxy-hexa-decanoyl-ACP in the cytosol. 14-methyl-3-oxo-hexa-decanoyl-ACP:NADP+ oxidoreductase (EC 1.1.1.0), encoded by GEMMAAP_RS11005 and GEMMAAP_RS18270 and GEMMAAP_RS14555 and GEMMAAP_RS11620 and GEMMAAP_RS16460 and GEMMAAP_RS10045 and GEMMAAP_RS10630 and GEMMAAP_RS07580 and GEMMAAP_RS08995.
- 14-methyl-3-hydroxy-hexa-decanoyl-ACP => H2O + 14-methyl-trans-hexa-dec-2-enoyl-ACP in the cytosol. 14-methyl-3-hydroxy-hexa-decanoyl-ACP hydro-lyase (EC 4.2.1.0), no gene assigned.
- NADH + H+ + 14-methyl-trans-hexa-dec-2-enoyl-ACP => NAD + 14-methyl-hexa-decanoyl-ACP in the cytosol. 14-methyl-trans-hexa-dec-2-enoyl-ACP:NAD+ oxidoreductase (A-specific) (EC 1.3.1.0), encoded by GEMMAAP_RS17305.
- Citrate <=> Isocitrate in the cytosol. citrate hydroxymutase (EC 4.2.1.3), encoded by GEMMAAP_RS13575.
- => DNA replication in the cytosol. DNA replication, encoded by GEMMAAP_RS07790 and GEMMAAP_RS04890 and GEMMAAP_RS08310 and GEMMAAP_RS06340 and GEMMAAP_RS00010 and GEMMAAP_RS08315 and GEMMAAP_RS14365 and GEMMAAP_RS03200 and GEMMAAP_RS12850 and GEMMAAP_RS11565 and GEMMAAP_RS08495 and GEMMAAP_RS04600 and GEMMAAP_RS04860 and GEMMAAP_RS05460 and GEMMAAP_RS13870 and GEMMAAP_RS09930 and GEMMAAP_RS00015 and GEMMAAP_RS05480 and GEMMAAP_RS10230 and GEMMAAP_RS06935.
- H2O + gly-asp-L <=> Glycine + L-Aspartate in the cytosol. aminopeptidase (EC 3.4.13.18), encoded by GEMMAAP_RS05265 or GEMMAAP_RS09265 or (GEMMAAP_RS13385 and GEMMAAP_RS10120) or (GEMMAAP_RS08005 and GEMMAAP_RS18765) or GEMMAAP_RS14830.
- H2O + Gly-Phe <=> Glycine + L-Phenylalanine in the cytosol. Gly-Phe aminopeptidase (EC 3.4.11.2), encoded by GEMMAAP_RS05265 or GEMMAAP_RS09265 or (GEMMAAP_RS13385 and GEMMAAP_RS10120) or (GEMMAAP_RS08005 and GEMMAAP_RS18765) or GEMMAAP_RS14830.
- H2O + L-alanylglycine <=> Glycine + L-Alanine in the cytosol. aminopeptidase (EC 3.4.13.18), encoded by GEMMAAP_RS05265 or GEMMAAP_RS09265 or (GEMMAAP_RS13385 and GEMMAAP_RS10120) or (GEMMAAP_RS08005 and GEMMAAP_RS18765) or GEMMAAP_RS14830.
- H2O + Gly-Tyr <=> Glycine + L-Tyrosine in the cytosol. Gly-Try aminopeptidase (EC 3.4.11.2), encoded by GEMMAAP_RS05265 or GEMMAAP_RS09265 or (GEMMAAP_RS13385 and GEMMAAP_RS10120) or (GEMMAAP_RS08005 and GEMMAAP_RS18765) or GEMMAAP_RS14830.
- H2O + Gly-Gln <=> Glycine + L-Glutamine in the cytosol. aminopeptidase (EC 3.4.13.18), encoded by GEMMAAP_RS05265 or GEMMAAP_RS09265 or (GEMMAAP_RS13385 and GEMMAAP_RS10120) or (GEMMAAP_RS08005 and GEMMAAP_RS18765) or GEMMAAP_RS14830.
- H2O + Gly-Cys <=> Glycine + L-Cysteine in the cytosol. Gly-Cys aminopeptidase (EC 3.4.11.2), encoded by GEMMAAP_RS05265 or GEMMAAP_RS09265 or (GEMMAAP_RS13385 and GEMMAAP_RS10120) or (GEMMAAP_RS08005 and GEMMAAP_RS18765) or GEMMAAP_RS14830.
- H2O + gly-glu-L <=> L-Glutamate + Glycine in the cytosol. methionyl aminopeptidase, encoded by GEMMAAP_RS05265 or GEMMAAP_RS09265 or (GEMMAAP_RS13385 and GEMMAAP_RS10120) or (GEMMAAP_RS08005 and GEMMAAP_RS18765) or GEMMAAP_RS14830.
- H2O + ala-L-glu-L <=> L-Glutamate + L-Alanine in the cytosol. methionyl aminopeptidase, encoded by GEMMAAP_RS05265 or GEMMAAP_RS09265 or (GEMMAAP_RS13385 and GEMMAAP_RS10120) or (GEMMAAP_RS08005 and GEMMAAP_RS18765) or GEMMAAP_RS14830.
- 2-Oxoglutarate + 4-Hydroxy-L-glutamate <=> L-Glutamate + 4-Hydroxy-2-oxoglutarate in the cytosol. 4-Hydroxy-L-glutamate:2-oxoglutarate aminotransferase (EC 2.6.1.23), encoded by GEMMAAP_RS11170 and GEMMAAP_RS00290 and GEMMAAP_RS05485 and GEMMAAP_RS04765 and GEMMAAP_RS16100.
- L-Glutamate + H+ + L-3-Cyanoalanine => H2O + CO2 + gamma-Glutamyl-3-aminopropiononitrile in the cytosol. gamma-glutamyltranspeptidase family protein (EC 2.3.2.2), encoded by GEMMAAP_RS11875 and GEMMAAP_RS06110 and GEMMAAP_RS17920 and GEMMAAP_RS14225 and GEMMAAP_RS05520 and GEMMAAP_RS15215 and GEMMAAP_RS15320.
- H2O + ala-L-Thr-L <=> L-Alanine + L-Threonine in the cytosol. methionyl aminopeptidase, encoded by GEMMAAP_RS05265 or GEMMAAP_RS09265 or (GEMMAAP_RS13385 and GEMMAAP_RS10120) or (GEMMAAP_RS08005 and GEMMAAP_RS18765) or GEMMAAP_RS14830.
- H2O + Ala-Gln <=> L-Alanine + L-Glutamine in the cytosol. aminopeptidase (EC 3.4.13.18), encoded by GEMMAAP_RS05265 or GEMMAAP_RS09265 or (GEMMAAP_RS13385 and GEMMAAP_RS10120) or (GEMMAAP_RS08005 and GEMMAAP_RS18765) or GEMMAAP_RS14830.
- H2O + ala-L-asp-L <=> L-Alanine + L-Aspartate in the cytosol. aminopeptidase (EC 3.4.13.18), encoded by GEMMAAP_RS05265 or GEMMAAP_RS09265 or (GEMMAAP_RS13385 and GEMMAAP_RS10120) or (GEMMAAP_RS08005 and GEMMAAP_RS18765) or GEMMAAP_RS14830.
- H2O + Ala-His <=> L-Alanine + L-Histidine in the cytosol. aminopeptidase (EC 3.4.13.18), encoded by GEMMAAP_RS05265 or GEMMAAP_RS09265 or (GEMMAAP_RS13385 and GEMMAAP_RS10120) or (GEMMAAP_RS08005 and GEMMAAP_RS18765) or GEMMAAP_RS14830.
- H2O + H+ + met-L-ala-L <=> L-Alanine + L-Methionine in the cytosol. methionyl aminopeptidase, encoded by GEMMAAP_RS05265 or GEMMAAP_RS09265 or (GEMMAAP_RS13385 and GEMMAAP_RS10120) or (GEMMAAP_RS08005 and GEMMAAP_RS18765) or GEMMAAP_RS14830.
- H2O + Gly-Met <=> Glycine + L-Methionine in the cytosol. aminopeptidase (EC 3.4.13.18), encoded by GEMMAAP_RS05265 or GEMMAAP_RS09265 or (GEMMAAP_RS13385 and GEMMAAP_RS10120) or (GEMMAAP_RS08005 and GEMMAAP_RS18765) or GEMMAAP_RS14830.
- H2O + Gly-Leu <=> Glycine + L-Leucine in the cytosol. Gly-Leu aminopeptidase (EC 3.4.11.2), encoded by GEMMAAP_RS05265 or GEMMAAP_RS09265 or (GEMMAAP_RS13385 and GEMMAAP_RS10120) or (GEMMAAP_RS08005 and GEMMAAP_RS18765) or GEMMAAP_RS14830.
- H2O + gly-asn-L <=> Glycine + L-Asparagine in the cytosol. methionyl aminopeptidase, encoded by GEMMAAP_RS05265 or GEMMAAP_RS09265 or (GEMMAAP_RS13385 and GEMMAAP_RS10120) or (GEMMAAP_RS08005 and GEMMAAP_RS18765) or GEMMAAP_RS14830.
- O2 + L-Phenylalanine + Tetrahydrobiopterin => L-Tyrosine + 4a-Hydroxytetrahydrobiopterin in the cytosol. L-phenylalanine,tetrahydrobiopterin:oxygen oxidoreductase(4-hydroxylating) (EC 1.14.16.1), encoded by GEMMAAP_RS18710.
- 4a-Hydroxytetrahydrobiopterin <=> H2O + Dihydrobiopterin in the cytosol. 4a-hydroxytetrahydrobiopterin hydro-lyase (EC 4.2.1.96), encoded by GEMMAAP_RS14290.
- 24 UDP-glucose + Isopentadecanoyllipoteichoic acid (n=24), linked, unsubstituted <=> 24 UDP + Isopentadecanoyllipoteichoic acid (n=24), linked, glucose substituted in the cytosol. isopentadecanoyl-lipoteichoic acid synthesis (n=24), linked, glucose substituted (EC 2.4.1.52), encoded by GEMMAAP_RS14140.
- H2O + NAD + Mg-Protoporphyrin IX 13-monomethyl ester <=> NADH + H+ + 13(1)-Hydroxy-Mg-protoporphyrin IX 13-monomethyl ester in the cytosol. rxn11940, encoded by GEMMAAP_RS19165.
- NAD + 13(1)-Hydroxy-Mg-protoporphyrin IX 13-monomethyl ester <=> NADH + H+ + 13(1)-Oxo-Mg-protoporphyrin IX 13-monomethyl ester in the cytosol. rxn11941, encoded by GEMMAAP_RS19165.
- NAD + 13(1)-Oxo-Mg-protoporphyrin IX 13-monomethyl ester <=> NADH + 2 H+ + Divinylprotochlorophyllide in the cytosol. rxn11942, encoded by GEMMAAP_RS19165.
- NAD + TTP <=> NADP + H+ + dTDP in the cytosol. NAD kinase (dTTP) (EC 2.7.1.23), encoded by GEMMAAP_RS09800.
- H2O + gly-pro-L => Glycine + L-Proline in the cytosol. methionyl aminopeptidase, encoded by GEMMAAP_RS05265 or GEMMAAP_RS09265 or (GEMMAAP_RS13385 and GEMMAAP_RS10120) or (GEMMAAP_RS08005 and GEMMAAP_RS18765) or GEMMAAP_RS14830.
- O2 + 2 2-Methylbutyryl-CoA <=> 2 H2O + 2 Tiglyl-CoA in the cytosol. (S)-2-methylbutanoyl-CoA:oxygen 2,3-oxidoreductase (EC 1.3.99.2), encoded by GEMMAAP_RS03500 and GEMMAAP_RS02980 and GEMMAAP_RS09320 and GEMMAAP_RS07410.
- ATP + CoA + fa4 => PPi + AMP + fa4coa in the cytosol. FACOAL150(anteiso) (EC 6.2.1.3), encoded by GEMMAAP_RS06170 and GEMMAAP_RS04830 and GEMMAAP_RS04145 and GEMMAAP_RS11200 and GEMMAAP_RS19265.
- CO2 + Acetyl-CoA + H+ + Reducedferredoxin <=> CoA + Pyruvate + Oxidizedferredoxin in the cytosol. pyruvate ferredoxin oxidoreductase (EC 1.2.7.1), encoded by GEMMAAP_RS16625.
- Pyruvate + 2-Hydroxyethyl-ThPP => TPP + ALCTT in the cytosol. 2-Acetolactate pyruvate-lyase (carboxylating) (EC 2.2.1.6), no gene assigned.
- ATP + H2CO3 + AIR => ADP + Phosphate + H+ + 5'-Phosphoribosyl-4-carboxy-5-aminoimidazole in the cytosol. NCAIR synthetase and NCAIR mutase, encoded by GEMMAAP_RS11530 and GEMMAAP_RS11535.
- NADH + H+ + 14-methyl-trans-pentadec-2-enoyl-ACP => NAD + 14-methyl-pentadecanoyl-ACP in the cytosol. 14-methyl-trans-pentadec-2-enoyl-ACP:NAD+ oxidoreductase (A-specific) (EC 1.3.1.0), encoded by GEMMAAP_RS17305.
- Acetyl-CoA + Carboxybiotin-carboxyl-carrier protein => Malonyl-CoA + Holo-[carboxylase] in the cytosol. Acetyl-CoA:carbon-dioxide ligase (ADP-forming) (EC 6.4.1.2), encoded by GEMMAAP_RS09580 and GEMMAAP_RS09345 and GEMMAAP_RS09710 and GEMMAAP_RS04595.
- NADH + H+ + 10-methyl-trans-undec-2-enoyl-ACP => NAD + 10-methyl-undecanoyl-ACP in the cytosol. 10-methyl-trans-undec-2-enoyl-ACP:NAD+ oxidoreductase (A-specific) (EC 1.3.1.0), encoded by GEMMAAP_RS17305.
- Malonyl-acyl-carrierprotein- + 10-methyl-undecanoyl-ACP => CO2 + ACP + 12-methyl-3-oxo-tridecanoyl-ACP in the cytosol. 10-methyl-undecanoyl-ACP:malonyl-[acyl-carrier-protein] C-acyltransferase (decarboxylating) (EC 2.3.1.0), encoded by GEMMAAP_RS13425 and GEMMAAP_RS09005 and GEMMAAP_RS16380 and GEMMAAP_RS08985 and GEMMAAP_RS11220.
- NADPH + H+ + 12-methyl-3-oxo-tridecanoyl-ACP <=> NADP + 12-methyl-3-hydroxy-tridecanoyl-ACP in the cytosol. 12-methyl-3-oxo-tridecanoyl-ACP:NADP+ oxidoreductase (EC 1.1.1.0), encoded by GEMMAAP_RS11005 and GEMMAAP_RS18270 and GEMMAAP_RS14555 and GEMMAAP_RS11620 and GEMMAAP_RS16460 and GEMMAAP_RS08995 and GEMMAAP_RS10630 and GEMMAAP_RS07580 and GEMMAAP_RS10045.
- NADH + H+ + 6-methyl-trans-hept-2-enoyl-ACP => NAD + 6-methyl-heptanoyl-ACP in the cytosol. 6-methyl-trans-hept-2-enoyl-ACP:NAD+ oxidoreductase (A-specific) (EC 1.3.1.0), encoded by GEMMAAP_RS17305.
- Malonyl-acyl-carrierprotein- + 6-methyl-heptanoyl-ACP => CO2 + ACP + 8-methyl-3-oxo-nonanoyl-ACP in the cytosol. 6-methyl-heptanoyl-ACP:malonyl-[acyl-carrier-protein] C-acyltransferase (decarboxylating) (EC 2.3.1.0), encoded by GEMMAAP_RS13425 and GEMMAAP_RS09005 and GEMMAAP_RS16380 and GEMMAAP_RS08985 and GEMMAAP_RS11220.
- NADPH + H+ + 8-methyl-3-oxo-nonanoyl-ACP <=> NADP + 8-methyl-3-hydroxy-nonanoyl-ACP in the cytosol. 8-methyl-3-oxo-nonanoyl-ACP:NADP+ oxidoreductase (EC 1.1.1.0), encoded by GEMMAAP_RS11005 and GEMMAAP_RS18270 and GEMMAAP_RS14555 and GEMMAAP_RS11620 and GEMMAAP_RS16460 and GEMMAAP_RS10045 and GEMMAAP_RS10630 and GEMMAAP_RS07580 and GEMMAAP_RS08995.
- H+ + dATP + GMP <=> GDP + dADP in the cytosol. guanylate kinase (GMP:dATP), encoded by GEMMAAP_RS09250.
- => RNA transcription in the cytosol. RNA transcription, encoded by GEMMAAP_RS05085 and GEMMAAP_RS11860 and GEMMAAP_RS04420 and GEMMAAP_RS17165 and GEMMAAP_RS10040 and GEMMAAP_RS08540 and GEMMAAP_RS03870 and GEMMAAP_RS10360 and GEMMAAP_RS05090 and GEMMAAP_RS06825.
- 24 UDP-glucose + Anteisoheptadecanoyllipoteichoic acid (n=24), linked, unsubstituted <=> 24 UDP + Anteisoheptadecanoyllipoteichoic acid (n=24), linked, glucose substituted in the cytosol. anteisoheptadecanoyl-lipoteichoic acid synthesis (n=24), linked, glucose substituted (EC 2.4.1.52), encoded by GEMMAAP_RS14140.
- O2 + 4 H+ + 4 Cytochrome c2+ <=> 2 H2O + 4 Cytochrome c3+ in the cytosol. Ferrocytochrome-c:oxygen oxidoreductase (EC 1.7.2.1, 1.9.3.1), encoded by GEMMAAP_RS03230 or GEMMAAP_RS18425 or GEMMAAP_RS03235 or GEMMAAP_RS18415 or GEMMAAP_RS18415 or GEMMAAP_RS03240.
- H2O + NAD + Aminoacetaldehyde => NADH + Glycine + 2 H+ in the cytosol. aldehyde dehydrogenase (aminoacetaldehyde, NAD), encoded by GEMMAAP_RS08910 and GEMMAAP_RS10790.
- H2O + Ala-Leu => L-Alanine + L-Leucine in the cytosol. aminopeptidase (EC 3.4.13.18), encoded by GEMMAAP_RS05265 or GEMMAAP_RS09265 or (GEMMAAP_RS13385 and GEMMAAP_RS10120) or (GEMMAAP_RS08005 and GEMMAAP_RS18765) or GEMMAAP_RS14830.
- 24 UDP-glucose + Myristoyllipoteichoic acid (n=24), linked, unsubstituted <=> 24 UDP + Myristoyllipoteichoic acid (n=24), linked, glucose substituted in the cytosol. myristoyl-lipoteichoic acid synthesis (n=24), linked, glucose substituted (EC 2.4.1.52), encoded by GEMMAAP_RS14140.
- ATP + CoA + fa12 => PPi + AMP + fa12coa in the cytosol. FACOAL170(anteiso) (EC 6.2.1.3), encoded by GEMMAAP_RS06170 and GEMMAAP_RS04830 and GEMMAAP_RS04145 and GEMMAAP_RS11200 and GEMMAAP_RS19265.
- => Protein biosynthesis in the cytosol. Protein biosynthesis, encoded by GEMMAAP_RS08510 and GEMMAAP_RS05290 and GEMMAAP_RS10375 and GEMMAAP_RS09015 and GEMMAAP_RS05225 and GEMMAAP_RS05075 and GEMMAAP_RS06970 and GEMMAAP_RS05200 and GEMMAAP_RS05175 and GEMMAAP_RS05010 and GEMMAAP_RS05205 and GEMMAAP_RS05215 and GEMMAAP_RS17235 and GEMMAAP_RS14970 and GEMMAAP_RS07380 and GEMMAAP_RS08300 and GEMMAAP_RS10365 and GEMMAAP_RS04760 and GEMMAAP_RS10355 and GEMMAAP_RS05080 and GEMMAAP_RS09860 and GEMMAAP_RS09305 and GEMMAAP_RS03985 and GEMMAAP_RS04095 and GEMMAAP_RS07730 and GEMMAAP_RS05155 and GEMMAAP_RS05245 and GEMMAAP_RS07695 and GEMMAAP_RS05110 and GEMMAAP_RS11870 and GEMMAAP_RS09675 and GEMMAAP_RS09570 and GEMMAAP_RS09625 and GEMMAAP_RS09680 and GEMMAAP_RS10380 and GEMMAAP_RS05165 and GEMMAAP_RS09945 and GEMMAAP_RS08505 and GEMMAAP_RS07930 and GEMMAAP_RS05195 and GEMMAAP_RS07275 and GEMMAAP_RS08485 and GEMMAAP_RS10065 and GEMMAAP_RS11630 and GEMMAAP_RS05180 and GEMMAAP_RS09850 and GEMMAAP_RS05220 and GEMMAAP_RS09855 and GEMMAAP_RS08710 and GEMMAAP_RS05170 and GEMMAAP_RS05190 and GEMMAAP_RS09685 and GEMMAAP_RS10370 and GEMMAAP_RS03295 and GEMMAAP_RS05105 and GEMMAAP_RS08500 and GEMMAAP_RS19885 and GEMMAAP_RS04585 and GEMMAAP_RS08020 and GEMMAAP_RS05250 and GEMMAAP_RS10350 and GEMMAAP_RS09845 and GEMMAAP_RS05050 and GEMMAAP_RS05235 and GEMMAAP_RS05185 and GEMMAAP_RS05150 and GEMMAAP_RS05240 and GEMMAAP_RS05210 and GEMMAAP_RS05070 and GEMMAAP_RS05230 and GEMMAAP_RS09395 and GEMMAAP_RS00965 and GEMMAAP_RS14865 and GEMMAAP_RS09310 and GEMMAAP_RS06975 and GEMMAAP_RS05160 and GEMMAAP_RS06960 and GEMMAAP_RS07370.
- H2O + Adenosine 3-5-bisphosphate => Phosphate + AMP in the cytosol. Adenosine 3',5'-bisphosphate 3'-phosphohydrolase (EC 3.1.3.7), encoded by GEMMAAP_RS17210.
- 45 UDP-glucose + Prenol-45n teichoic acid <=> 45 UDP + Prenol-45n teichoic acid-glucose substituted in the cytosol. Poly(glycerol-phosphate) alpha-glucosyltransferase (EC 2.4.1.52), encoded by GEMMAAP_RS14140.
- 24 UDP-glucose + Anteisopentadecanoyllipoteichoic acid (n=24), linked, unsubstituted <=> 24 UDP + Anteisopentadecanoyllipoteichoic acid (n=24), linked, glucose substituted in the cytosol. anteisopentadecanoyl-lipoteichoic acid synthesis (n=24), linked, glucose substituted (EC 2.4.1.52), encoded by GEMMAAP_RS14140.
- hexadecanoyl-acp + Malonyl-acyl-carrierprotein- => CO2 + ACP + 3-Oxooctodecanoyl-ACP in the cytosol. 3-Oxooctodecanoyl-ACP:malonyl-[acyl-carrier-protein] C-acyltransferase (decarboxylating) (EC 2.3.1.0), encoded by GEMMAAP_RS13425 and GEMMAAP_RS09005 and GEMMAAP_RS16380 and GEMMAAP_RS08985 and GEMMAAP_RS11220.
- NADPH + H+ + 3-Oxooctodecanoyl-ACP <=> NADP + 3-Hydroxyoctodecanoyl-ACP in the cytosol. 3-Hydroxyoctodecanoyl-ACP:NADP+ oxidoreductase (EC 1.1.1.0), encoded by GEMMAAP_RS11005 and GEMMAAP_RS18270 and GEMMAAP_RS14555 and GEMMAAP_RS11620 and GEMMAAP_RS16460 and GEMMAAP_RS10045 and GEMMAAP_RS10630 and GEMMAAP_RS07580 and GEMMAAP_RS08995.
- H2O + 5-Hydroxyisourate => CO2 + H+ + (R)-Allantoin in the cytosol. rxn04132, no gene assigned.
- ATP + CoA + fa1 => PPi + AMP + fa1coa in the cytosol. FACOAL140(ISO) (EC 6.2.1.3), encoded by GEMMAAP_RS06170 and GEMMAAP_RS04830 and GEMMAAP_RS04145 and GEMMAAP_RS11200 and GEMMAAP_RS19265.
- 24 UDP-glucose + Isotetradecanoyllipoteichoic acid (n=24), linked, unsubstituted <=> 24 UDP + Isotetradecanoyllipoteichoic acid (n=24), linked, glucose substituted in the cytosol. isotetradecanoyl-lipoteichoic acid synthesis (n=24), linked, glucose substituted (EC 2.4.1.52), encoded by GEMMAAP_RS14140.
- H2O + alpha-Methyl-D-glucoside <=> D-Glucose + Methanol in the cytosol. beta-glucosidase (methyl-alpha-D-glucoside) (EC 3.2.1.21), encoded by GEMMAAP_RS12565.
- H2O + beta-Methylglucoside <=> D-Glucose + Methanol in the cytosol. beta-glucosidase (EC 3.2.1.21), encoded by GEMMAAP_RS12565.
- NADH + H+ + 4-methyl-trans-pent-2-enoyl-ACP => NAD + 4-methyl-pentanoyl-ACP in the cytosol. 4-methyl-trans-pent-2-enoyl-ACP:NAD+ oxidoreductase (A-specific) (EC 1.3.1.0), encoded by GEMMAAP_RS17305.
- Malonyl-acyl-carrierprotein- + 4-methyl-pentanoyl-ACP => CO2 + ACP + 6-methyl-3-oxo-heptanoyl-ACP in the cytosol. 4-methyl-pentanoyl-ACP:malonyl-[acyl-carrier-protein] C-acyltransferase (decarboxylating) (EC 2.3.1.0), encoded by GEMMAAP_RS13425 and GEMMAAP_RS09005 and GEMMAAP_RS16380 and GEMMAAP_RS08985 and GEMMAAP_RS11220.
- NADPH + H+ + 6-methyl-3-oxo-heptanoyl-ACP <=> NADP + 6-methyl-3-hydroxy-heptanoyl-ACP in the cytosol. 6-methyl-3-oxo-heptanoyl-ACP:NADP+ oxidoreductase (EC 1.1.1.0), encoded by GEMMAAP_RS11005 and GEMMAAP_RS18270 and GEMMAAP_RS14555 and GEMMAAP_RS11620 and GEMMAAP_RS16460 and GEMMAAP_RS08995 and GEMMAAP_RS10630 and GEMMAAP_RS07580 and GEMMAAP_RS10045.
- NADH + H+ + 12-methyl-trans-tridec-2-enoyl-ACP => NAD + 12-methyl-tridecanoyl-ACP in the cytosol. 12-methyl-trans-tridec-2-enoyl-ACP:NAD+ oxidoreductase (A-specific) (EC 1.3.1.0), encoded by GEMMAAP_RS17305.
- Malonyl-acyl-carrierprotein- + 12-methyl-tridecanoyl-ACP => CO2 + ACP + 14-methyl-3-oxo-pentadecanoyl-ACP in the cytosol. 12-methyl-tridecanoyl-ACP:malonyl-[acyl-carrier-protein] C-acyltransferase (decarboxylating) (EC 2.3.1.0), encoded by GEMMAAP_RS13425 and GEMMAAP_RS09005 and GEMMAAP_RS16380 and GEMMAAP_RS08985 and GEMMAAP_RS11220.
- NADPH + H+ + 14-methyl-3-oxo-pentadecanoyl-ACP <=> NADP + 14-methyl-3-hydroxy-pentadecanoyl-ACP in the cytosol. 14-methyl-3-oxo-pentadecanoyl-ACP:NADP+ oxidoreductase (EC 1.1.1.0), encoded by GEMMAAP_RS11005 and GEMMAAP_RS18270 and GEMMAAP_RS14555 and GEMMAAP_RS11620 and GEMMAAP_RS16460 and GEMMAAP_RS10045 and GEMMAAP_RS10630 and GEMMAAP_RS07580 and GEMMAAP_RS08995.
- H2O + Glycerone-phosphate => Phosphate + Glycerone in the cytosol. Glycerone phosphate phosphohydrolase (alkaline optimum) (EC 3.1.3.1, 3.1.3.2), encoded by GEMMAAP_RS16075 and GEMMAAP_RS01250.
- H+ + Glycerol-3-phosphate + Palmitoyl-CoA => CoA + 1-hexadecanoyl-sn-glycerol 3-phosphate in the cytosol. glycerol-3-phosphate: acyl-coa acyltransferase (16:0) (EC 2.3.1.15), encoded by GEMMAAP_RS08830 and GEMMAAP_RS09010.
- Palmitoyl-CoA + 1-hexadecanoyl-sn-glycerol 3-phosphate => CoA + 1,2-dihexadecanoyl-sn-glycerol 3-phosphate in the cytosol. palmitoyl-1-acylglycerol-3-phosphate O-acyltransferase (EC 2.3.1.51), encoded by GEMMAAP_RS02640 and GEMMAAP_RS18395 and GEMMAAP_RS07450.
- ATP + CoA + fa11 => PPi + AMP + fa11coa in the cytosol. FACOAL170(ISO) (EC 6.2.1.3), encoded by GEMMAAP_RS06170 and GEMMAAP_RS04830 and GEMMAAP_RS04145 and GEMMAAP_RS11200 and GEMMAAP_RS19265.
- D-glucose-6-phosphate <=> D-fructose-6-phosphate in the cytosol. D-glucose-6-phosphate aldose-ketose-isomerase (EC 5.3.1.9), encoded by GEMMAAP_RS06290 and GEMMAAP_RS00505.
- 24 UDP-glucose + Isohexadecanoyllipoteichoic acid (n=24), linked, unsubstituted <=> 24 UDP + Isohexadecanoyllipoteichoic acid (n=24), linked, glucose substituted in the cytosol. isohexadecanoyl-lipoteichoic acid synthesis (n=24), linked, glucose substituted (EC 2.4.1.52), encoded by GEMMAAP_RS14140.
- 24 UDP-glucose + Isoheptadecanoyllipoteichoic acid (n=24), linked, unsubstituted <=> 24 UDP + Isoheptadecanoyllipoteichoic acid (n=24), linked, glucose substituted in the cytosol. isoheptadecanoyl-lipoteichoic acid synthesis (n=24), linked, glucose substituted (EC 2.4.1.52), encoded by GEMMAAP_RS14140.
- ATP + CoA + fa3 => PPi + AMP + fa3coa in the cytosol. FACOAL150(ISO) (EC 6.2.1.3), encoded by GEMMAAP_RS06170 and GEMMAAP_RS04830 and GEMMAAP_RS04145 and GEMMAAP_RS11200 and GEMMAAP_RS19265.
- NAD + Dihydrolipoamide <=> NADH + H+ + Lipoamide in the cytosol. Dihydrolipoamide:NAD+ oxidoreductase (EC 1.8.1.4), encoded by GEMMAAP_RS04635 and GEMMAAP_RS03170.
- NADH + H+ + 8-methyl-trans-non-2-enoyl-ACP => NAD + 8-methyl-nonanoyl-ACP in the cytosol. 8-methyl-trans-non-2-enoyl-ACP:NAD+ oxidoreductase (A-specific) (EC 1.3.1.0), encoded by GEMMAAP_RS17305.
- Malonyl-acyl-carrierprotein- + 8-methyl-nonanoyl-ACP => CO2 + ACP + 10-methyl-3-oxo-undecanoyl-ACP in the cytosol. 8-methyl-nonanoyl-ACP:malonyl-[acyl-carrier-protein] C-acyltransferase (decarboxylating) (EC 2.3.1.0), encoded by GEMMAAP_RS13425 and GEMMAAP_RS09005 and GEMMAAP_RS16380 and GEMMAAP_RS08985 and GEMMAAP_RS11220.
- NADPH + H+ + 10-methyl-3-oxo-undecanoyl-ACP <=> NADP + 10-methyl-3-hydroxy-undecanoyl-ACP in the cytosol. 10-methyl-3-oxo-undecanoyl-ACP:NADP+ oxidoreductase (EC 1.1.1.0), encoded by GEMMAAP_RS11005 and GEMMAAP_RS18270 and GEMMAAP_RS14555 and GEMMAAP_RS11620 and GEMMAAP_RS16460 and GEMMAAP_RS10045 and GEMMAAP_RS10630 and GEMMAAP_RS07580 and GEMMAAP_RS08995.
- Phosphate + Glycogen <=> Glucose-1-phosphate + glycogen(n-1) in the cytosol. 1,4-alpha-glucan-branching enzyme, encoded by GEMMAAP_RS07605.
- H2O + 5-Hydroxyisourate => CO2 + H+ + Allantoin in the cytosol. rxn04133, no gene assigned.
- H2O + NG,NG-Dimethyl-L-arginine => Citrulline + (CH3)2NH in the cytosol. Nomega,Nomega'-dimethyl-L-arginine dimethylamidohydrolase (EC 3.5.3.18), encoded by GEMMAAP_RS05805.
- 24 UDP-glucose + Stearoyllipoteichoic acid (n=24), linked, unsubstituted <=> 24 UDP + Stearoyllipoteichoic acid (n=24), linked, glucose substituted in the cytosol. stearoyl-lipoteichoic acid synthesis (n=24), linked, glucose substituted (EC 2.4.1.52), encoded by GEMMAAP_RS14140.
- NADP + Protein dithiol <=> NADPH + H+ + Protein disulfide in the cytosol. protein-dithiol:NADP+ oxidoreductase (EC 1.8.1.8), encoded by GEMMAAP_RS19090 and GEMMAAP_RS18800 and GEMMAAP_RS17120.
- NADH + H+ + trans-Octodec-2-enoyl-ACP => NAD + Octodecanoyl-ACP in the cytosol. trans-Octodec-2-enoyl-ACP:NAD+ oxidoreductase (A-specific) (EC 1.3.1.0), encoded by GEMMAAP_RS17305.
- O2 + 2 Isobutyryl-CoA => 2 H2O + 2 Methacrylyl-CoA in the cytosol. 2-Methylpropanoyl-CoA:oxygen 2,3-oxidoreductase (EC 1.3.99.2), encoded by GEMMAAP_RS03500 and GEMMAAP_RS02980 and GEMMAAP_RS07410 and GEMMAAP_RS09320.
- 2-Oxoglutarate + H+ + Isochorismate => CO2 + Pyruvate + SHCHC in the cytosol. menaquinone biosynthesis protein-related (EC 2.5.1.64, 4.1.1.71, 4.1.3.-), no gene assigned.
- O2 + 2-Octaprenyl-6-methoxyphenol => H2O + 2-Octaprenyl-6-methoxy-1,4-benzoquinone in the cytosol. 2-octaprenyl-6-methoxyphenol hydroxylase, no gene assigned.
- H+ + 5-Methylthioadenosine + L-Homoserine => H2O + S-Adenosyl-L-methionine in the cytosol. S-Adenosyl-L-methionine hydrolase (EC 3.3.1.2), no gene assigned.
- NAD + 4-Hydroxy-benzylalcohol => NADH + H+ + p-Hydroxybenzaldehyde in the cytosol. 4-hydroxy-benzyl-alcohol dehydrogenase, no gene assigned.
- O2 + 2 2-Octaprenylphenol => 2 2-Octaprenyl-6-hydroxyphenol in the cytosol. 2-octaprenylphenol hydroxylase, no gene assigned.
- Isopentenyldiphosphate + all-trans-Heptaprenyl diphosphate => PPi + H+ + Farnesylfarnesylgeraniol in the cytosol. rxn12008 (EC 2.5.1.-), no gene assigned.
- H2O + trdox + Peptide-L-methionine <=> trdrd + Peptide-L-methionine (R)-S-oxide in the cytosol. peptide-methionine:thioredoxin-disulfide S-oxidoreductase (EC 1.8.4.12), encoded by GEMMAAP_RS19040.
- H2O2 + trdrd => 2 H2O + trdox in the cytosol. hydrogen peroxide reductase (thioredoxin) (EC 1.11.1.-), encoded by GEMMAAP_RS13170 and GEMMAAP_RS13775 and GEMMAAP_RS07230.